Glycerophospholipid metabolism in Buchnera aphidicola subsp. Acyrthosiphon pisum (strain JF99)
Subsystem of Path2Models BMID000000142739, a genome-scale metabolic model of Buchnera aphidicola subsp. Acyrthosiphon pisum (strain JF99). It holds 2 reactions and 2 genes.
The model assigns no subsystems; reactions are grouped by the KEGG pathway of their KEGG reaction, so a group may be only a fragment of its pathway. Arrows are two-way because the pipeline did not curate directions.

reaction | equation | compartment | EC | gene rule | PMID
CDP-diacylglycerol:phosphatidylglycerol 3-phosphatidyltransferase | H(+) + CMP + a cardiolipin ⇌ a CDP-diacylglycerol + sn-glycerol 3-phosphate(2-) | intracellular | 2.7.8.-, 2.7.8.5 | CWS_01420 | -
R07390 | alditol + a cardiolipin ⇌ 2 sn-glycerol 3-phosphate(2-) | intracellular | 2.7.8.- | CWS_01420 or MetaCyc_BU273_MONOMER | -